AGORA2 Escherichia coli KTE26: Sulfur metabolism
Organism: Escherichia coli KTE26
14 reactions and 20 genes.

reaction | equation | compartment | EC | gene rule | PMID
S-Alkyl-L-cysteine S-oxide alkyl-sulfenate-lyase | S-Alkyl-L-cysteine S-oxide ⇌ 2-aminoacrylic acid + Alkyl sulfenate | cytosol | - | WEK_RS06460 | -
thiol-containing-reductant:hydroperoxide oxidoreductase | 2 Aryl thiol + Hydroperoxide ⇌ H2O + alcohol + Oxidized thiol-containing reductant (R-S-S-R) | cytosol | - | WP_001068682.1 | -
2-mercaptoethanesulfonate,acetoacetate:NADP+ oxidoreductase | Acetoacetate + Coenzyme M + NADP+ ⇌ CO2 + NADPH + 2-(2-Oxopropylthio)ethanesulfonate | cytosol | - | WP_000537432.1 | -
S-Methyl-3-phospho-1-thio-D-glycerate phosphohydrolase | H2O + S-Methyl-3-phospho-1-thio-D-glycerate ⇌ H+ + S-Methyl-1-thio-D-glycerate + phosphate | cytosol | - | WEK_RS04785 or WP_001031720.1 | -
Sulfoacetaldehyde acetyltransferase | phosphate + Sulfoacetaldehyde → Acetyl phosphate + H+ + Sulfite | cytosol | 2.3.3.15 | WP_001285890.1 or WEK_RS21010 | -
sulfite reductase (NADPH2) | 5 H+ + 3 NADPH + Sulfite → 3 H2O + Hydrogen sulfide + 3 NADP+ | cytosol | 1.8.1.2 | 1169345.3.3325_14.peg or 1169345.3.3326_15.peg | -
Thiosulfate thiol sulfurtransferase | 2 Reduced glutathione + thiosulfate(2-) ⇌ Oxidized glutathione + Hydrogen sulfide + Sulfite | cytosol | - | WP_000144587.1 | -
Thiosulfate Sulfurtransferase | hydrogen cyanide + thiosulfate(2-) ⇌ H+ + Sulfite + thiocyanate | cytosol | 2.8.1.1 | WEK_RS04590 | -
Sulfate adenyltransferase | ATP + GTP + H2O + sulfate → 5-adenylyl sulfate(2-) + GDP + phosphate + Diphosphate | cytosol | 2.7.7.4 | (WEK_RS08350 or WP_000372392.1) and WEK_RS08355 | -
Taurine dioxygenase | 2-Oxoglutarate + O2 + Taurine → Aminoacetaldehyde + CO2 + H+ + Sulfite + Succinate | cytosol | 1.14.11.17 | WEK_RS20855 | -
FMN-dependent monooxygenase taurine | Reduced FMN + O2 + Taurine → Aminoacetaldehyde + FMN + H2O + H+ + Sulfite | cytosol | - | WP_000055959.1 or WEK_RS17630 | -
3-Phosphoadenylylsulfate:triglucosyl-1-O-alkyl-2-O-acylglycerol 6-sulfotransferase | alpha-D-Glucosyl-1,6-alpha-D-glucosyl-1,6-alpha-D-glucosyl-1,3-1-O- alkyl-2-O-acylglycerol + Phosphoadenosine phosphosulfate ⇌ 6-Sulfo-alpha-D-glucosyl-1,6-alpha-D-glucosyl-1,6-alpha-D-glucosyl- 1,3-1-O-alkyl-2-O-acylglycerol + H+ + adenosine 3,5-bismonophosphate(4-) | cytosol | - | WP_000459855.1 | -
AMP,sulfite:thioredoxin-disulfide oxidoreductase(adenosine-5-phosphosulfate-forming) | H2O + Phosphoadenosine phosphosulfate + Reduced thioredoxin → AMP + 2 H+ + phosphate + Sulfite + Oxidized thioredoxin | cytosol | 1.8.4.10 | WEK_RS08300 and unknown gene | -
Thioredoxin reductase (EC 1.8.1.9) | H+ + NADPH + Oxidized thioredoxin ⇌ NADP+ + Reduced thioredoxin | cytosol | 1.8.1.9 | WEK_RS17865 | -

Genes: WEK_RS06460, WP_001068682.1, WP_000537432.1, WEK_RS04785, WP_001031720.1, WEK_RS08300, WP_001285890.1, WEK_RS21010, WEK_RS08350, WP_000372392.1, WEK_RS08355, 1169345.3.3325_14.peg, 1169345.3.3326_15.peg, WEK_RS20855, WP_000055959.1, WEK_RS17630, WP_000459855.1, WEK_RS04590, WEK_RS17865, WP_000144587.1